One subsystem of AGORA2 Salmonella enterica subsp enterica serovar Agona str 04 O 05, a genome-scale metabolic model of Salmonella enterica subsp enterica serovar Agona str 04 O 05, version 2.01: 9 reactions and 10 genes.

- (S)-3-hydroxybutanoyl-CoA(4-) ⇌ (R)-3-hydroxybutanoyl-CoA(4-) in the cytosol. (S)-3-Hydroxybutanoyl-coa[c] 3-epimerase (EC 5.1.2.3), encoded by (SA04_RS19890 or SA04_RS12020) or (SA04_RS12020 or SA04_RS19890). MetaNetX MNXR6494.
- Acetoacetyl-CoA + Acetate ⇌ Acetoacetate + Acetyl-CoA in the cytosol. Acetyl-CoA:acetoacetyl-CoA transferase, reversible (EC 2.8.3.8), encoded by SA04_RS09195 and SA04_RS09195. MetaNetX MNXR340.
- (R)-3-hydroxybutyrate + NAD+ ⇌ Acetoacetate + H+ + NADH in the cytosol. (R)-3-Hydroxybutanoate:NAD+ oxidoreductase (EC 1.1.1.30), encoded by SA04_RS07555. MetaNetX MNXR943.
- Acetate + Butanoyl-CoA ⇌ Acetyl-CoA + Butyrate in the cytosol. Acetyl-CoA:butyrate-CoA transferase, reversible (EC 2.8.3.8), encoded by SA04_RS09195 and SA04_RS09195. MetaNetX MNXR980.
- Glutaconoyl-CoA ⇌ crotonoyl-CoA(4-) + CO2 in the cytosol. Glutaconyl-1-CoA carboxy-lyase, encoded by WP_001180858.1.
- crotonoyl-CoA(4-) + H+ + NADH ⇌ Butanoyl-CoA + NAD+ in the cytosol. acyl-CoA dehydrogenase (butanoyl-CoA) (EC 1.3.8.1), encoded by SA04_RS24750. MetaNetX MNXR410.
- FAD + glutaryl-CoA(5-) + H+ → crotonoyl-CoA(4-) + CO2 + FADH2 in the cytosol. glutaryl-CoA dehydrogenase (EC 1.3.8.6), no gene assigned. MetaNetX MNXR83034.
- H2O + NAD+ + Succinic semialdehyde ⇌ 2 H+ + NADH + Succinate in the cytosol. succinate-semialdehyde dehydrogenase (NAD), reversible (EC 1.2.1.16, 1.2.1.24), encoded by (SA04_RS17285 or SA04_RS22555) or WP_000450729.1. MetaNetX MNXR4909.
- H2O + NADP+ + Succinic semialdehyde ⇌ 2 H+ + NADPH + Succinate in the cytosol. succinate-semialdehyde dehydrogenase (NADP), reversible (EC 1.2.1.16), encoded by SA04_RS10755. MetaNetX MNXR4910.

Subsystem: Butanoate metabolism